lipid remodeling, cold stress in an organism or community that the file does not name (part 3 of 3)
Subsystem of Model Exported from COBRA Toolbox (emilpaulitz/PCM), a genome-scale metabolic model of an organism or community that the file does not name. It holds 306 reactions and 2 genes.

209. phytyl ester synthase, EC 2.3.1.-
   [FA0705] CoA 16:3(7Z,10Z,13Z) [(7Z,10Z,13Z)-Hexadecatrienoyl-CoA] [chloroplastMembrane] + [GL0201] DG(18:2(9Z,12Z)/16:1(7Z)), prokaryotic [chloroplastMembrane] + 0.459743 prot_G00400 [chloroplast] => CoA [chloroplast] + [GL0301] TG(16:1(7Z)_16:3(7Z,10Z,13Z)_18:2(9Z,12Z)) [plastoglobuli]
   Genes: ATAre_6_1G50450

210. phytyl ester synthase, EC 2.3.1.-
   [FA0705] CoA 16:3(7Z,10Z,13Z) [(7Z,10Z,13Z)-Hexadecatrienoyl-CoA] [chloroplastMembrane] + [GL0201] DG(18:2(9Z,12Z)/16:1(7Z)), prokaryotic [chloroplastMembrane] + 0.462465 prot_G00753 [chloroplast] => CoA [chloroplast] + [GL0301] TG(16:1(7Z)_16:3(7Z,10Z,13Z)_18:2(9Z,12Z)) [plastoglobuli]
   Genes: ATAre_6_3G35650

211. phytyl ester synthase, EC 2.3.1.-
   [FA0705] CoA 16:3(7Z,10Z,13Z) [(7Z,10Z,13Z)-Hexadecatrienoyl-CoA] [chloroplastMembrane] + [GL0201] DG(18:2(9Z,12Z)/16:2(7Z,10Z)), prokaryotic [chloroplastMembrane] + 0.459743 prot_G00400 [chloroplast] => CoA [chloroplast] + [GL0301] TG(16:2(7Z,10Z)_16:3(7Z,10Z,13Z)_18:2(9Z,12Z)) [plastoglobuli]
   Genes: ATAre_6_1G50450

212. phytyl ester synthase, EC 2.3.1.-
   [FA0705] CoA 16:3(7Z,10Z,13Z) [(7Z,10Z,13Z)-Hexadecatrienoyl-CoA] [chloroplastMembrane] + [GL0201] DG(18:2(9Z,12Z)/16:2(7Z,10Z)), prokaryotic [chloroplastMembrane] + 0.462465 prot_G00753 [chloroplast] => CoA [chloroplast] + [GL0301] TG(16:2(7Z,10Z)_16:3(7Z,10Z,13Z)_18:2(9Z,12Z)) [plastoglobuli]
   Genes: ATAre_6_3G35650

213. phytyl ester synthase, EC 2.3.1.-
   [FA0705] CoA 16:3(7Z,10Z,13Z) [(7Z,10Z,13Z)-Hexadecatrienoyl-CoA] [chloroplastMembrane] + [GL0201] DG(18:2(9Z,12Z)/16:3(7Z,10Z,13Z)), prokaryotic [chloroplastMembrane] + 0.459743 prot_G00400 [chloroplast] => CoA [chloroplast] + [GL0301] TG(18:2(9Z,12Z)/16:3(7Z,10Z,13Z)/16:3(7Z,10Z,13Z)) [plastoglobuli]
   Genes: ATAre_6_1G50450

214. phytyl ester synthase, EC 2.3.1.-
   [FA0705] CoA 16:3(7Z,10Z,13Z) [(7Z,10Z,13Z)-Hexadecatrienoyl-CoA] [chloroplastMembrane] + [GL0201] DG(18:2(9Z,12Z)/16:3(7Z,10Z,13Z)), prokaryotic [chloroplastMembrane] + 0.462465 prot_G00753 [chloroplast] => CoA [chloroplast] + [GL0301] TG(18:2(9Z,12Z)/16:3(7Z,10Z,13Z)/16:3(7Z,10Z,13Z)) [plastoglobuli]
   Genes: ATAre_6_3G35650

215. phytyl ester synthase, EC 2.3.1.-
   [FA0705] CoA 16:3(7Z,10Z,13Z) [(7Z,10Z,13Z)-Hexadecatrienoyl-CoA] [chloroplastMembrane] + [GL0201] DG(18:3(9Z,12Z,15Z)/16:2(7Z,10Z)), prokaryotic [chloroplastMembrane] + 0.459743 prot_G00400 [chloroplast] => CoA [chloroplast] + [GL0301] TG(16:2(7Z,10Z)_16:3(7Z,10Z,13Z)_18:3(9Z,12Z,15Z)) [plastoglobuli]
   Genes: ATAre_6_1G50450

216. phytyl ester synthase, EC 2.3.1.-
   [FA0705] CoA 16:3(7Z,10Z,13Z) [(7Z,10Z,13Z)-Hexadecatrienoyl-CoA] [chloroplastMembrane] + [GL0201] DG(18:3(9Z,12Z,15Z)/16:2(7Z,10Z)), prokaryotic [chloroplastMembrane] + 0.462465 prot_G00753 [chloroplast] => CoA [chloroplast] + [GL0301] TG(16:2(7Z,10Z)_16:3(7Z,10Z,13Z)_18:3(9Z,12Z,15Z)) [plastoglobuli]
   Genes: ATAre_6_3G35650

217. phytyl ester synthase, EC 2.3.1.-
   [FA0705] CoA 16:3(7Z,10Z,13Z) [(7Z,10Z,13Z)-Hexadecatrienoyl-CoA] [chloroplastMembrane] + [GL0201] DG(18:1(9Z)_18:2(9Z,12Z)) [chloroplastMembrane] + 0.459743 prot_G00400 [chloroplast] => CoA [chloroplast] + [GL0301] TG(16:3(7Z,10Z,13Z)_18:1(9Z)_18:2(9Z,12Z)) [plastoglobuli]
   Genes: ATAre_6_1G50450

218. phytyl ester synthase, EC 2.3.1.-
   [FA0705] CoA 16:3(7Z,10Z,13Z) [(7Z,10Z,13Z)-Hexadecatrienoyl-CoA] [chloroplastMembrane] + [GL0201] DG(18:1(9Z)_18:2(9Z,12Z)) [chloroplastMembrane] + 0.462465 prot_G00753 [chloroplast] => CoA [chloroplast] + [GL0301] TG(16:3(7Z,10Z,13Z)_18:1(9Z)_18:2(9Z,12Z)) [plastoglobuli]
   Genes: ATAre_6_3G35650

219. phytyl ester synthase, EC 2.3.1.-
   [FA0705] CoA 16:3(7Z,10Z,13Z) [(7Z,10Z,13Z)-Hexadecatrienoyl-CoA] [chloroplastMembrane] + [GL0201] DG(18:2(9Z,12Z)/18:2(9Z,12Z)) [chloroplastMembrane] + 0.459743 prot_G00400 [chloroplast] => CoA [chloroplast] + [GL0301] TG(16:3(7Z,10Z,13Z)_18:2(9Z,12Z)_18:2(9Z,12Z)) [plastoglobuli]
   Genes: ATAre_6_1G50450

220. phytyl ester synthase, EC 2.3.1.-
   [FA0705] CoA 16:3(7Z,10Z,13Z) [(7Z,10Z,13Z)-Hexadecatrienoyl-CoA] [chloroplastMembrane] + [GL0201] DG(18:2(9Z,12Z)/18:2(9Z,12Z)) [chloroplastMembrane] + 0.462465 prot_G00753 [chloroplast] => CoA [chloroplast] + [GL0301] TG(16:3(7Z,10Z,13Z)_18:2(9Z,12Z)_18:2(9Z,12Z)) [plastoglobuli]
   Genes: ATAre_6_3G35650

221. phytyl ester synthase, EC 2.3.1.-
   [FA0705] CoA 16:3(7Z,10Z,13Z) [(7Z,10Z,13Z)-Hexadecatrienoyl-CoA] [chloroplastMembrane] + [GL0201] DG(18:2(9Z,12Z)_18:3(9Z,12Z,15Z)) [chloroplastMembrane] + 0.459743 prot_G00400 [chloroplast] => CoA [chloroplast] + [GL0301] TG(16:3(7Z,10Z,13Z)_18:2(9Z,12Z)_18:3(9Z,12Z,15Z)) [plastoglobuli]
   Genes: ATAre_6_1G50450

222. phytyl ester synthase, EC 2.3.1.-
   [FA0705] CoA 16:3(7Z,10Z,13Z) [(7Z,10Z,13Z)-Hexadecatrienoyl-CoA] [chloroplastMembrane] + [GL0201] DG(18:2(9Z,12Z)_18:3(9Z,12Z,15Z)) [chloroplastMembrane] + 0.462465 prot_G00753 [chloroplast] => CoA [chloroplast] + [GL0301] TG(16:3(7Z,10Z,13Z)_18:2(9Z,12Z)_18:3(9Z,12Z,15Z)) [plastoglobuli]
   Genes: ATAre_6_3G35650

223. phytyl ester synthase, EC 2.3.1.-
   [FA0705] CoA 16:3(7Z,10Z,13Z) [(7Z,10Z,13Z)-Hexadecatrienoyl-CoA] [chloroplastMembrane] + [GL0201] DG(18:3(9Z,12Z,15Z)/18:3(9Z,12Z,15Z)) [chloroplastMembrane] + 0.459743 prot_G00400 [chloroplast] => CoA [chloroplast] + [GL0301] TG(16:3(7Z,10Z,13Z)_18:3(9Z,12Z,15Z)_18:3(9Z,12Z,15Z)) [plastoglobuli]
   Genes: ATAre_6_1G50450

224. phytyl ester synthase, EC 2.3.1.-
   [FA0705] CoA 16:3(7Z,10Z,13Z) [(7Z,10Z,13Z)-Hexadecatrienoyl-CoA] [chloroplastMembrane] + [GL0201] DG(18:3(9Z,12Z,15Z)/18:3(9Z,12Z,15Z)) [chloroplastMembrane] + 0.462465 prot_G00753 [chloroplast] => CoA [chloroplast] + [GL0301] TG(16:3(7Z,10Z,13Z)_18:3(9Z,12Z,15Z)_18:3(9Z,12Z,15Z)) [plastoglobuli]
   Genes: ATAre_6_3G35650

225. phytyl ester synthase, EC 2.3.1.-
   [FA0706] 18:0-acp [Stearoyl-(acyl-carrier-protein)] [chloroplast] + [GL0201] DG(16:0/16:0) [chloroplastMembrane] + 0.459743 prot_G00400 [chloroplast] => holo-[acyl-carrier-protein] [chloroplast] + [GL0301] TG(16:0/16:0/18:0) [plastoglobuli]
   Genes: ATAre_6_1G50450

226. phytyl ester synthase, EC 2.3.1.-
   [FA0706] 18:0-acp [Stearoyl-(acyl-carrier-protein)] [chloroplast] + [GL0201] DG(16:0/16:0) [chloroplastMembrane] + 0.462465 prot_G00753 [chloroplast] => holo-[acyl-carrier-protein] [chloroplast] + [GL0301] TG(16:0/16:0/18:0) [plastoglobuli]
   Genes: ATAre_6_3G35650

227. phytyl ester synthase, EC 2.3.1.-
   [FA0706] 18:0-acp [Stearoyl-(acyl-carrier-protein)] [chloroplast] + [GL0201] DG(16:1(7Z)_16:0) [chloroplastMembrane] + 0.459743 prot_G00400 [chloroplast] => holo-[acyl-carrier-protein] [chloroplast] + [GL0301] TG(16:1(7Z)/16:0/18:0) [plastoglobuli]
   Genes: ATAre_6_1G50450

228. phytyl ester synthase, EC 2.3.1.-
   [FA0706] 18:0-acp [Stearoyl-(acyl-carrier-protein)] [chloroplast] + [GL0201] DG(16:1(7Z)_16:0) [chloroplastMembrane] + 0.462465 prot_G00753 [chloroplast] => holo-[acyl-carrier-protein] [chloroplast] + [GL0301] TG(16:1(7Z)/16:0/18:0) [plastoglobuli]
   Genes: ATAre_6_3G35650

229. phytyl ester synthase, EC 2.3.1.-
   [FA0706] 18:0-acp [Stearoyl-(acyl-carrier-protein)] [chloroplast] + [GL0201] DG(16:1(7Z)/16:1(7Z)) [chloroplastMembrane] + 0.459743 prot_G00400 [chloroplast] => holo-[acyl-carrier-protein] [chloroplast] + [GL0301] TG(16:1(7Z)/16:1(7Z)/18:0) [plastoglobuli]
   Genes: ATAre_6_1G50450

230. phytyl ester synthase, EC 2.3.1.-
   [FA0706] 18:0-acp [Stearoyl-(acyl-carrier-protein)] [chloroplast] + [GL0201] DG(16:1(7Z)/16:1(7Z)) [chloroplastMembrane] + 0.462465 prot_G00753 [chloroplast] => holo-[acyl-carrier-protein] [chloroplast] + [GL0301] TG(16:1(7Z)/16:1(7Z)/18:0) [plastoglobuli]
   Genes: ATAre_6_3G35650

231. phytyl ester synthase, EC 2.3.1.-
   [FA0706] 16:0-acp [Hexadecanoyl-[acyl-carrier-protein]] [chloroplast] + [GL0201] DG(18:1(9Z)/16:0), prokaryotic [chloroplastMembrane] + 0.459743 prot_G00400 [chloroplast] => holo-[acyl-carrier-protein] [chloroplast] + [GL0301] TG(16:0_16:0_18:1(9Z)) [plastoglobuli]
   Genes: ATAre_6_1G50450

232. phytyl ester synthase, EC 2.3.1.-
   [FA0706] 16:0-acp [Hexadecanoyl-[acyl-carrier-protein]] [chloroplast] + [GL0201] DG(18:1(9Z)/16:0), prokaryotic [chloroplastMembrane] + 0.462465 prot_G00753 [chloroplast] => holo-[acyl-carrier-protein] [chloroplast] + [GL0301] TG(16:0_16:0_18:1(9Z)) [plastoglobuli]
   Genes: ATAre_6_3G35650

233. phytyl ester synthase, EC 2.3.1.-
   [FA0706] 18:0-acp [Stearoyl-(acyl-carrier-protein)] [chloroplast] + [GL0201] DG(16:1(7Z)_16:2(7Z,10Z)) [chloroplastMembrane] + 0.459743 prot_G00400 [chloroplast] => holo-[acyl-carrier-protein] [chloroplast] + [GL0301] TG(16:1(7Z)/16:2(7Z,10Z)/18:0) [plastoglobuli]
   Genes: ATAre_6_1G50450

234. phytyl ester synthase, EC 2.3.1.-
   [FA0706] 18:0-acp [Stearoyl-(acyl-carrier-protein)] [chloroplast] + [GL0201] DG(16:1(7Z)_16:2(7Z,10Z)) [chloroplastMembrane] + 0.462465 prot_G00753 [chloroplast] => holo-[acyl-carrier-protein] [chloroplast] + [GL0301] TG(16:1(7Z)/16:2(7Z,10Z)/18:0) [plastoglobuli]
   Genes: ATAre_6_3G35650

235. phytyl ester synthase, EC 2.3.1.-
   [FA0706] 18:0-acp [Stearoyl-(acyl-carrier-protein)] [chloroplast] + [GL0201] DG(16:2(7Z,10Z)/16:2(7Z,10Z)) [chloroplastMembrane] + 0.459743 prot_G00400 [chloroplast] => holo-[acyl-carrier-protein] [chloroplast] + [GL0301] TG(16:2(7Z,10Z)/16:2(7Z,10Z)/18:0) [plastoglobuli]
   Genes: ATAre_6_1G50450

236. phytyl ester synthase, EC 2.3.1.-
   [FA0706] 18:0-acp [Stearoyl-(acyl-carrier-protein)] [chloroplast] + [GL0201] DG(16:2(7Z,10Z)/16:2(7Z,10Z)) [chloroplastMembrane] + 0.462465 prot_G00753 [chloroplast] => holo-[acyl-carrier-protein] [chloroplast] + [GL0301] TG(16:2(7Z,10Z)/16:2(7Z,10Z)/18:0) [plastoglobuli]
   Genes: ATAre_6_3G35650

237. phytyl ester synthase, EC 2.3.1.-
   [FA0706] 18:0-acp [Stearoyl-(acyl-carrier-protein)] [chloroplast] + [GL0201] DG(18:1(9Z)/16:0), prokaryotic [chloroplastMembrane] + 0.459743 prot_G00400 [chloroplast] => holo-[acyl-carrier-protein] [chloroplast] + [GL0301] TG(18:1(9Z)/16:0/18:0) [plastoglobuli]
   Genes: ATAre_6_1G50450

238. phytyl ester synthase, EC 2.3.1.-
   [FA0706] 18:0-acp [Stearoyl-(acyl-carrier-protein)] [chloroplast] + [GL0201] DG(18:1(9Z)/16:0), prokaryotic [chloroplastMembrane] + 0.462465 prot_G00753 [chloroplast] => holo-[acyl-carrier-protein] [chloroplast] + [GL0301] TG(18:1(9Z)/16:0/18:0) [plastoglobuli]
   Genes: ATAre_6_3G35650

239. phytyl ester synthase, EC 2.3.1.-
   [FA0706] 18:0-acp [Stearoyl-(acyl-carrier-protein)] [chloroplast] + [GL0201] DG(18:1(9Z)/16:1(7Z)), prokaryotic [chloroplastMembrane] + 0.459743 prot_G00400 [chloroplast] => holo-[acyl-carrier-protein] [chloroplast] + [GL0301] TG(18:1(9Z)/16:1(7Z)/18:0) [plastoglobuli]
   Genes: ATAre_6_1G50450

240. phytyl ester synthase, EC 2.3.1.-
   [FA0706] 18:0-acp [Stearoyl-(acyl-carrier-protein)] [chloroplast] + [GL0201] DG(18:1(9Z)/16:1(7Z)), prokaryotic [chloroplastMembrane] + 0.462465 prot_G00753 [chloroplast] => holo-[acyl-carrier-protein] [chloroplast] + [GL0301] TG(18:1(9Z)/16:1(7Z)/18:0) [plastoglobuli]
   Genes: ATAre_6_3G35650

241. phytyl ester synthase, EC 2.3.1.-
   [FA0706] 18:0-acp [Stearoyl-(acyl-carrier-protein)] [chloroplast] + [GL0201] DG(16:0/18:3(9Z,12Z,15Z)), eukaryotic [chloroplastMembrane] + 0.459743 prot_G00400 [chloroplast] => holo-[acyl-carrier-protein] [chloroplast] + [GL0301] TG(16:0/18:3(9Z,12Z,15Z)/18:0) [plastoglobuli]
   Genes: ATAre_6_1G50450

242. phytyl ester synthase, EC 2.3.1.-
   [FA0706] 18:0-acp [Stearoyl-(acyl-carrier-protein)] [chloroplast] + [GL0201] DG(16:0/18:3(9Z,12Z,15Z)), eukaryotic [chloroplastMembrane] + 0.462465 prot_G00753 [chloroplast] => holo-[acyl-carrier-protein] [chloroplast] + [GL0301] TG(16:0/18:3(9Z,12Z,15Z)/18:0) [plastoglobuli]
   Genes: ATAre_6_3G35650

243. phytyl ester synthase, EC 2.3.1.-
   [FA0706] 18:0-acp [Stearoyl-(acyl-carrier-protein)] [chloroplast] + [GL0201] DG(18:1(9Z)/16:2(7Z,10Z)), prokaryotic [chloroplastMembrane] + 0.459743 prot_G00400 [chloroplast] => holo-[acyl-carrier-protein] [chloroplast] + [GL0301] TG(18:1(9Z)/16:2(7Z,10Z)/18:0) [plastoglobuli]
   Genes: ATAre_6_1G50450

244. phytyl ester synthase, EC 2.3.1.-
   [FA0706] 18:0-acp [Stearoyl-(acyl-carrier-protein)] [chloroplast] + [GL0201] DG(18:1(9Z)/16:2(7Z,10Z)), prokaryotic [chloroplastMembrane] + 0.462465 prot_G00753 [chloroplast] => holo-[acyl-carrier-protein] [chloroplast] + [GL0301] TG(18:1(9Z)/16:2(7Z,10Z)/18:0) [plastoglobuli]
   Genes: ATAre_6_3G35650

245. phytyl ester synthase, EC 2.3.1.-
   [FA0706] 18:0-acp [Stearoyl-(acyl-carrier-protein)] [chloroplast] + [GL0201] DG(18:2(9Z,12Z)/16:1(7Z)), prokaryotic [chloroplastMembrane] + 0.459743 prot_G00400 [chloroplast] => holo-[acyl-carrier-protein] [chloroplast] + [GL0301] TG(18:2(9Z,12Z)/16:1(7Z)/18:0) [plastoglobuli]
   Genes: ATAre_6_1G50450

246. phytyl ester synthase, EC 2.3.1.-
   [FA0706] 18:0-acp [Stearoyl-(acyl-carrier-protein)] [chloroplast] + [GL0201] DG(18:2(9Z,12Z)/16:1(7Z)), prokaryotic [chloroplastMembrane] + 0.462465 prot_G00753 [chloroplast] => holo-[acyl-carrier-protein] [chloroplast] + [GL0301] TG(18:2(9Z,12Z)/16:1(7Z)/18:0) [plastoglobuli]
   Genes: ATAre_6_3G35650

247. phytyl ester synthase, EC 2.3.1.-
   [FA0706] 18:0-acp [Stearoyl-(acyl-carrier-protein)] [chloroplast] + [GL0201] DG(18:2(9Z,12Z)/16:2(7Z,10Z)), prokaryotic [chloroplastMembrane] + 0.459743 prot_G00400 [chloroplast] => holo-[acyl-carrier-protein] [chloroplast] + [GL0301] TG(18:2(9Z,12Z)/16:2(7Z,10Z)/18:0) [plastoglobuli]
   Genes: ATAre_6_1G50450

248. phytyl ester synthase, EC 2.3.1.-
   [FA0706] 18:0-acp [Stearoyl-(acyl-carrier-protein)] [chloroplast] + [GL0201] DG(18:2(9Z,12Z)/16:2(7Z,10Z)), prokaryotic [chloroplastMembrane] + 0.462465 prot_G00753 [chloroplast] => holo-[acyl-carrier-protein] [chloroplast] + [GL0301] TG(18:2(9Z,12Z)/16:2(7Z,10Z)/18:0) [plastoglobuli]
   Genes: ATAre_6_3G35650

249. phytyl ester synthase, EC 2.3.1.-
   [FA0706] 18:0-acp [Stearoyl-(acyl-carrier-protein)] [chloroplast] + [GL0201] DG(18:2(9Z,12Z)/16:3(7Z,10Z,13Z)), prokaryotic [chloroplastMembrane] + 0.459743 prot_G00400 [chloroplast] => holo-[acyl-carrier-protein] [chloroplast] + [GL0301] TG(18:2(9Z,12Z)/16:3(7Z,10Z,13Z)/18:0) [plastoglobuli]
   Genes: ATAre_6_1G50450

250. phytyl ester synthase, EC 2.3.1.-
   [FA0706] 18:0-acp [Stearoyl-(acyl-carrier-protein)] [chloroplast] + [GL0201] DG(18:2(9Z,12Z)/16:3(7Z,10Z,13Z)), prokaryotic [chloroplastMembrane] + 0.462465 prot_G00753 [chloroplast] => holo-[acyl-carrier-protein] [chloroplast] + [GL0301] TG(18:2(9Z,12Z)/16:3(7Z,10Z,13Z)/18:0) [plastoglobuli]
   Genes: ATAre_6_3G35650

251. phytyl ester synthase, EC 2.3.1.-
   [FA0706] 16:0-acp [Hexadecanoyl-[acyl-carrier-protein]] [chloroplast] + [GL0201] DG(18:1(9Z)/16:1(7Z)), prokaryotic [chloroplastMembrane] + 0.459743 prot_G00400 [chloroplast] => holo-[acyl-carrier-protein] [chloroplast] + [GL0301] TG(16:0_16:1(7Z)_18:1(9Z)) [plastoglobuli]
   Genes: ATAre_6_1G50450

252. phytyl ester synthase, EC 2.3.1.-
   [FA0706] 16:0-acp [Hexadecanoyl-[acyl-carrier-protein]] [chloroplast] + [GL0201] DG(18:1(9Z)/16:1(7Z)), prokaryotic [chloroplastMembrane] + 0.462465 prot_G00753 [chloroplast] => holo-[acyl-carrier-protein] [chloroplast] + [GL0301] TG(16:0_16:1(7Z)_18:1(9Z)) [plastoglobuli]
   Genes: ATAre_6_3G35650

253. phytyl ester synthase, EC 2.3.1.-
   [FA0706] 18:0-acp [Stearoyl-(acyl-carrier-protein)] [chloroplast] + [GL0201] DG(18:3(9Z,12Z,15Z)/16:2(7Z,10Z)), prokaryotic [chloroplastMembrane] + 0.459743 prot_G00400 [chloroplast] => holo-[acyl-carrier-protein] [chloroplast] + [GL0301] TG(18:3(9Z,12Z,15Z)/16:2(7Z,10Z)/18:0) [plastoglobuli]
   Genes: ATAre_6_1G50450

254. phytyl ester synthase, EC 2.3.1.-
   [FA0706] 18:0-acp [Stearoyl-(acyl-carrier-protein)] [chloroplast] + [GL0201] DG(18:3(9Z,12Z,15Z)/16:2(7Z,10Z)), prokaryotic [chloroplastMembrane] + 0.462465 prot_G00753 [chloroplast] => holo-[acyl-carrier-protein] [chloroplast] + [GL0301] TG(18:3(9Z,12Z,15Z)/16:2(7Z,10Z)/18:0) [plastoglobuli]
   Genes: ATAre_6_3G35650

255. phytyl ester synthase, EC 2.3.1.-
   [FA0706] 18:0-acp [Stearoyl-(acyl-carrier-protein)] [chloroplast] + [GL0201] DG(18:1(9Z)_18:2(9Z,12Z)) [chloroplastMembrane] + 0.459743 prot_G00400 [chloroplast] => holo-[acyl-carrier-protein] [chloroplast] + [GL0301] TG(18:1(9Z)/18:2(9Z,12Z)/18:0) [plastoglobuli]
   Genes: ATAre_6_1G50450

256. phytyl ester synthase, EC 2.3.1.-
   [FA0706] 18:0-acp [Stearoyl-(acyl-carrier-protein)] [chloroplast] + [GL0201] DG(18:1(9Z)_18:2(9Z,12Z)) [chloroplastMembrane] + 0.462465 prot_G00753 [chloroplast] => holo-[acyl-carrier-protein] [chloroplast] + [GL0301] TG(18:1(9Z)/18:2(9Z,12Z)/18:0) [plastoglobuli]
   Genes: ATAre_6_3G35650

257. phytyl ester synthase, EC 2.3.1.-
   [FA0706] 18:0-acp [Stearoyl-(acyl-carrier-protein)] [chloroplast] + [GL0201] DG(18:2(9Z,12Z)/18:2(9Z,12Z)) [chloroplastMembrane] + 0.459743 prot_G00400 [chloroplast] => holo-[acyl-carrier-protein] [chloroplast] + [GL0301] TG(18:2(9Z,12Z)/18:2(9Z,12Z)/18:0) [plastoglobuli]
   Genes: ATAre_6_1G50450

258. phytyl ester synthase, EC 2.3.1.-
   [FA0706] 18:0-acp [Stearoyl-(acyl-carrier-protein)] [chloroplast] + [GL0201] DG(18:2(9Z,12Z)/18:2(9Z,12Z)) [chloroplastMembrane] + 0.462465 prot_G00753 [chloroplast] => holo-[acyl-carrier-protein] [chloroplast] + [GL0301] TG(18:2(9Z,12Z)/18:2(9Z,12Z)/18:0) [plastoglobuli]
   Genes: ATAre_6_3G35650

259. phytyl ester synthase, EC 2.3.1.-
   [FA0706] 18:0-acp [Stearoyl-(acyl-carrier-protein)] [chloroplast] + [GL0201] DG(18:2(9Z,12Z)_18:3(9Z,12Z,15Z)) [chloroplastMembrane] + 0.459743 prot_G00400 [chloroplast] => holo-[acyl-carrier-protein] [chloroplast] + [GL0301] TG(18:2(9Z,12Z)/18:3(9Z,12Z,15Z)/18:0) [plastoglobuli]
   Genes: ATAre_6_1G50450

260. phytyl ester synthase, EC 2.3.1.-
   [FA0706] 18:0-acp [Stearoyl-(acyl-carrier-protein)] [chloroplast] + [GL0201] DG(18:2(9Z,12Z)_18:3(9Z,12Z,15Z)) [chloroplastMembrane] + 0.462465 prot_G00753 [chloroplast] => holo-[acyl-carrier-protein] [chloroplast] + [GL0301] TG(18:2(9Z,12Z)/18:3(9Z,12Z,15Z)/18:0) [plastoglobuli]
   Genes: ATAre_6_3G35650

261. phytyl ester synthase, EC 2.3.1.-
   [FA0706] 18:0-acp [Stearoyl-(acyl-carrier-protein)] [chloroplast] + [GL0201] DG(18:3(9Z,12Z,15Z)/18:3(9Z,12Z,15Z)) [chloroplastMembrane] + 0.459743 prot_G00400 [chloroplast] => holo-[acyl-carrier-protein] [chloroplast] + [GL0301] TG(18:3(9Z,12Z,15Z)/18:3(9Z,12Z,15Z)/18:0) [plastoglobuli]
   Genes: ATAre_6_1G50450

262. phytyl ester synthase, EC 2.3.1.-
   [FA0706] 18:0-acp [Stearoyl-(acyl-carrier-protein)] [chloroplast] + [GL0201] DG(18:3(9Z,12Z,15Z)/18:3(9Z,12Z,15Z)) [chloroplastMembrane] + 0.462465 prot_G00753 [chloroplast] => holo-[acyl-carrier-protein] [chloroplast] + [GL0301] TG(18:3(9Z,12Z,15Z)/18:3(9Z,12Z,15Z)/18:0) [plastoglobuli]
   Genes: ATAre_6_3G35650

263. phytyl ester synthase, EC 2.3.1.-
   [FA0706] 18:1(9Z)-acp [Oleoyl-(acyl-carrier-protein)] [chloroplast] + [GL0201] DG(16:0/16:0) [chloroplastMembrane] + 0.459743 prot_G00400 [chloroplast] => holo-[acyl-carrier-protein] [chloroplast] + [GL0301] TG(16:0_16:0_18:1(9Z)) [plastoglobuli]
   Genes: ATAre_6_1G50450

264. phytyl ester synthase, EC 2.3.1.-
   [FA0706] 18:1(9Z)-acp [Oleoyl-(acyl-carrier-protein)] [chloroplast] + [GL0201] DG(16:0/16:0) [chloroplastMembrane] + 0.462465 prot_G00753 [chloroplast] => holo-[acyl-carrier-protein] [chloroplast] + [GL0301] TG(16:0_16:0_18:1(9Z)) [plastoglobuli]
   Genes: ATAre_6_3G35650

265. phytyl ester synthase, EC 2.3.1.-
   [FA0706] 18:1(9Z)-acp [Oleoyl-(acyl-carrier-protein)] [chloroplast] + [GL0201] DG(16:1(7Z)_16:0) [chloroplastMembrane] + 0.459743 prot_G00400 [chloroplast] => holo-[acyl-carrier-protein] [chloroplast] + [GL0301] TG(16:0_16:1(7Z)_18:1(9Z)) [plastoglobuli]
   Genes: ATAre_6_1G50450

266. phytyl ester synthase, EC 2.3.1.-
   [FA0706] 18:1(9Z)-acp [Oleoyl-(acyl-carrier-protein)] [chloroplast] + [GL0201] DG(16:1(7Z)_16:0) [chloroplastMembrane] + 0.462465 prot_G00753 [chloroplast] => holo-[acyl-carrier-protein] [chloroplast] + [GL0301] TG(16:0_16:1(7Z)_18:1(9Z)) [plastoglobuli]
   Genes: ATAre_6_3G35650

267. phytyl ester synthase, EC 2.3.1.-
   [FA0706] 18:1(9Z)-acp [Oleoyl-(acyl-carrier-protein)] [chloroplast] + [GL0201] DG(16:1(7Z)/16:1(7Z)) [chloroplastMembrane] + 0.459743 prot_G00400 [chloroplast] => holo-[acyl-carrier-protein] [chloroplast] + [GL0301] TG(16:1(7Z)_16:1(7Z)_18:1(9Z)) [plastoglobuli]
   Genes: ATAre_6_1G50450

268. phytyl ester synthase, EC 2.3.1.-
   [FA0706] 18:1(9Z)-acp [Oleoyl-(acyl-carrier-protein)] [chloroplast] + [GL0201] DG(16:1(7Z)/16:1(7Z)) [chloroplastMembrane] + 0.462465 prot_G00753 [chloroplast] => holo-[acyl-carrier-protein] [chloroplast] + [GL0301] TG(16:1(7Z)_16:1(7Z)_18:1(9Z)) [plastoglobuli]
   Genes: ATAre_6_3G35650

269. phytyl ester synthase, EC 2.3.1.-
   [FA0706] 18:1(9Z)-acp [Oleoyl-(acyl-carrier-protein)] [chloroplast] + [GL0201] DG(16:1(7Z)_16:2(7Z,10Z)) [chloroplastMembrane] + 0.459743 prot_G00400 [chloroplast] => holo-[acyl-carrier-protein] [chloroplast] + [GL0301] TG(16:1(7Z)_16:2(7Z,10Z)_18:1(9Z)) [plastoglobuli]
   Genes: ATAre_6_1G50450

270. phytyl ester synthase, EC 2.3.1.-
   [FA0706] 18:1(9Z)-acp [Oleoyl-(acyl-carrier-protein)] [chloroplast] + [GL0201] DG(16:1(7Z)_16:2(7Z,10Z)) [chloroplastMembrane] + 0.462465 prot_G00753 [chloroplast] => holo-[acyl-carrier-protein] [chloroplast] + [GL0301] TG(16:1(7Z)_16:2(7Z,10Z)_18:1(9Z)) [plastoglobuli]
   Genes: ATAre_6_3G35650

271. phytyl ester synthase, EC 2.3.1.-
   [FA0706] 16:0-acp [Hexadecanoyl-[acyl-carrier-protein]] [chloroplast] + [GL0201] DG(16:0/18:3(9Z,12Z,15Z)), eukaryotic [chloroplastMembrane] + 0.459743 prot_G00400 [chloroplast] => holo-[acyl-carrier-protein] [chloroplast] + [GL0301] TG(16:0_16:0_18:3(9Z,12Z,15Z)) [plastoglobuli]
   Genes: ATAre_6_1G50450

272. phytyl ester synthase, EC 2.3.1.-
   [FA0706] 16:0-acp [Hexadecanoyl-[acyl-carrier-protein]] [chloroplast] + [GL0201] DG(16:0/18:3(9Z,12Z,15Z)), eukaryotic [chloroplastMembrane] + 0.462465 prot_G00753 [chloroplast] => holo-[acyl-carrier-protein] [chloroplast] + [GL0301] TG(16:0_16:0_18:3(9Z,12Z,15Z)) [plastoglobuli]
   Genes: ATAre_6_3G35650

273. galactolipid galactosyltransferase, EC 2.4.1.184
   [GL0501] MGDG(16:2(7Z,10Z)/16:3(7Z,10Z,13Z)) [chloroplastMembrane] + [GL0501] MGDG(18:3(9Z,12Z,15Z)/16:2(7Z,10Z)), prokaryotic [chloroplastMembrane] + 0.44804 prot_standard [chloroplast] => [GL0201] DG(16:2(7Z,10Z)/16:3(7Z,10Z,13Z)) [chloroplastMembrane] + [GL0501] DGDG(18:3(9Z,12Z,15Z)/16:2(7Z,10Z)), prokaryotic [chloroplastMembrane]

274. phytyl ester synthase, EC 2.3.1.-
   [FA0706] 18:1(9Z)-acp [Oleoyl-(acyl-carrier-protein)] [chloroplast] + [GL0201] DG(16:2(7Z,10Z)/16:3(7Z,10Z,13Z)) [chloroplastMembrane] + 0.459743 prot_G00400 [chloroplast] => holo-[acyl-carrier-protein] [chloroplast] + [GL0301] TG(16:2(7Z,10Z)_16:3(7Z,10Z,13Z)_18:1(9Z)) [plastoglobuli]
   Genes: ATAre_6_1G50450

275. phytyl ester synthase, EC 2.3.1.-
   [FA0706] 18:1(9Z)-acp [Oleoyl-(acyl-carrier-protein)] [chloroplast] + [GL0201] DG(16:2(7Z,10Z)/16:3(7Z,10Z,13Z)) [chloroplastMembrane] + 0.462465 prot_G00753 [chloroplast] => holo-[acyl-carrier-protein] [chloroplast] + [GL0301] TG(16:2(7Z,10Z)_16:3(7Z,10Z,13Z)_18:1(9Z)) [plastoglobuli]
   Genes: ATAre_6_3G35650

276. phytyl ester synthase, EC 2.3.1.-
   [FA0705] CoA 18:2(9Z,12Z) [Linoleoyl-CoA] [chloroplastMembrane] + [GL0201] DG(16:2(7Z,10Z)/16:3(7Z,10Z,13Z)) [chloroplastMembrane] + 0.459743 prot_G00400 [chloroplast] => CoA [chloroplast] + [GL0301] TG(16:2(7Z,10Z)_16:3(7Z,10Z,13Z)_18:2(9Z,12Z)) [plastoglobuli]
   Genes: ATAre_6_1G50450

277. phytyl ester synthase, EC 2.3.1.-
   [FA0705] CoA 18:2(9Z,12Z) [Linoleoyl-CoA] [chloroplastMembrane] + [GL0201] DG(16:2(7Z,10Z)/16:3(7Z,10Z,13Z)) [chloroplastMembrane] + 0.462465 prot_G00753 [chloroplast] => CoA [chloroplast] + [GL0301] TG(16:2(7Z,10Z)_16:3(7Z,10Z,13Z)_18:2(9Z,12Z)) [plastoglobuli]
   Genes: ATAre_6_3G35650

278. phytyl ester synthase, EC 2.3.1.-
   [FA0705] CoA 18:3(9Z,12Z,15Z) [Linolenoyl-CoA] [chloroplastMembrane] + [GL0201] DG(16:2(7Z,10Z)/16:3(7Z,10Z,13Z)) [chloroplastMembrane] + 0.459743 prot_G00400 [chloroplast] => CoA [chloroplast] + [GL0301] TG(16:2(7Z,10Z)_16:3(7Z,10Z,13Z)_18:3(9Z,12Z,15Z)) [plastoglobuli]
   Genes: ATAre_6_1G50450

279. phytyl ester synthase, EC 2.3.1.-
   [FA0705] CoA 18:3(9Z,12Z,15Z) [Linolenoyl-CoA] [chloroplastMembrane] + [GL0201] DG(16:2(7Z,10Z)/16:3(7Z,10Z,13Z)) [chloroplastMembrane] + 0.462465 prot_G00753 [chloroplast] => CoA [chloroplast] + [GL0301] TG(16:2(7Z,10Z)_16:3(7Z,10Z,13Z)_18:3(9Z,12Z,15Z)) [plastoglobuli]
   Genes: ATAre_6_3G35650

280. phytyl ester synthase, EC 2.3.1.-
   [FA0705] CoA 16:1(7Z) [cis-hexadec-7-enoyl-CoA] [chloroplastMembrane] + [GL0201] DG(16:2(7Z,10Z)/16:3(7Z,10Z,13Z)) [chloroplastMembrane] + 0.459743 prot_G00400 [chloroplast] => CoA [chloroplast] + [GL0301] TG(16:1(7Z)_16:2(7Z,10Z)_16:3(7Z,10Z,13Z)) [plastoglobuli]
   Genes: ATAre_6_1G50450

281. phytyl ester synthase, EC 2.3.1.-
   [FA0705] CoA 16:1(7Z) [cis-hexadec-7-enoyl-CoA] [chloroplastMembrane] + [GL0201] DG(16:2(7Z,10Z)/16:3(7Z,10Z,13Z)) [chloroplastMembrane] + 0.462465 prot_G00753 [chloroplast] => CoA [chloroplast] + [GL0301] TG(16:1(7Z)_16:2(7Z,10Z)_16:3(7Z,10Z,13Z)) [plastoglobuli]
   Genes: ATAre_6_3G35650

282. phytyl ester synthase, EC 2.3.1.-
   [FA0705] CoA 16:2(7Z,10Z) [(7Z,10Z)-Hexadecadienoyl-CoA] [chloroplastMembrane] + [GL0201] DG(16:2(7Z,10Z)/16:3(7Z,10Z,13Z)) [chloroplastMembrane] + 0.459743 prot_G00400 [chloroplast] => CoA [chloroplast] + [GL0301] TG(16:2(7Z,10Z)_16:2(7Z,10Z)_16:3(7Z,10Z,13Z)) [plastoglobuli]
   Genes: ATAre_6_1G50450

283. phytyl ester synthase, EC 2.3.1.-
   [FA0705] CoA 16:2(7Z,10Z) [(7Z,10Z)-Hexadecadienoyl-CoA] [chloroplastMembrane] + [GL0201] DG(16:2(7Z,10Z)/16:3(7Z,10Z,13Z)) [chloroplastMembrane] + 0.462465 prot_G00753 [chloroplast] => CoA [chloroplast] + [GL0301] TG(16:2(7Z,10Z)_16:2(7Z,10Z)_16:3(7Z,10Z,13Z)) [plastoglobuli]
   Genes: ATAre_6_3G35650

284. phytyl ester synthase, EC 2.3.1.-
   [FA0705] CoA 16:3(7Z,10Z,13Z) [(7Z,10Z,13Z)-Hexadecatrienoyl-CoA] [chloroplastMembrane] + [GL0201] DG(16:2(7Z,10Z)/16:3(7Z,10Z,13Z)) [chloroplastMembrane] + 0.459743 prot_G00400 [chloroplast] => CoA [chloroplast] + [GL0301] TG(16:2(7Z,10Z)/16:3(7Z,10Z,13Z)/16:3(7Z,10Z,13Z)) [plastoglobuli]
   Genes: ATAre_6_1G50450

285. phytyl ester synthase, EC 2.3.1.-
   [FA0705] CoA 16:3(7Z,10Z,13Z) [(7Z,10Z,13Z)-Hexadecatrienoyl-CoA] [chloroplastMembrane] + [GL0201] DG(16:2(7Z,10Z)/16:3(7Z,10Z,13Z)) [chloroplastMembrane] + 0.462465 prot_G00753 [chloroplast] => CoA [chloroplast] + [GL0301] TG(16:2(7Z,10Z)/16:3(7Z,10Z,13Z)/16:3(7Z,10Z,13Z)) [plastoglobuli]
   Genes: ATAre_6_3G35650

286. phytyl ester synthase, EC 2.3.1.-
   [FA0706] 16:0-acp [Hexadecanoyl-[acyl-carrier-protein]] [chloroplast] + [GL0201] DG(16:2(7Z,10Z)/16:3(7Z,10Z,13Z)) [chloroplastMembrane] + 0.459743 prot_G00400 [chloroplast] => holo-[acyl-carrier-protein] [chloroplast] + [GL0301] TG(16:2(7Z,10Z)/16:3(7Z,10Z,13Z)/16:0) [plastoglobuli]
   Genes: ATAre_6_1G50450

287. phytyl ester synthase, EC 2.3.1.-
   [FA0706] 16:0-acp [Hexadecanoyl-[acyl-carrier-protein]] [chloroplast] + [GL0201] DG(16:2(7Z,10Z)/16:3(7Z,10Z,13Z)) [chloroplastMembrane] + 0.462465 prot_G00753 [chloroplast] => holo-[acyl-carrier-protein] [chloroplast] + [GL0301] TG(16:2(7Z,10Z)/16:3(7Z,10Z,13Z)/16:0) [plastoglobuli]
   Genes: ATAre_6_3G35650

288. phytyl ester synthase, EC 2.3.1.-
   [FA0706] 18:0-acp [Stearoyl-(acyl-carrier-protein)] [chloroplast] + [GL0201] DG(16:2(7Z,10Z)/16:3(7Z,10Z,13Z)) [chloroplastMembrane] + 0.459743 prot_G00400 [chloroplast] => holo-[acyl-carrier-protein] [chloroplast] + [GL0301] TG(16:2(7Z,10Z)/16:3(7Z,10Z,13Z)/18:0) [plastoglobuli]
   Genes: ATAre_6_1G50450

289. phytyl ester synthase, EC 2.3.1.-
   [FA0706] 18:0-acp [Stearoyl-(acyl-carrier-protein)] [chloroplast] + [GL0201] DG(16:2(7Z,10Z)/16:3(7Z,10Z,13Z)) [chloroplastMembrane] + 0.462465 prot_G00753 [chloroplast] => holo-[acyl-carrier-protein] [chloroplast] + [GL0301] TG(16:2(7Z,10Z)/16:3(7Z,10Z,13Z)/18:0) [plastoglobuli]
   Genes: ATAre_6_3G35650

290. galactolipid galactosyltransferase, EC 2.4.1.184
   [GL0501] MGDG(18:2(9Z,12Z)_18:3(9Z,12Z,15Z)) [chloroplastMembrane] + [GL0501] MGDG(18:3(9Z,12Z,15Z)/16:3(7Z,10Z,13Z)), prokaryotic [chloroplastMembrane] + 0.44804 prot_standard [chloroplast] => [GL0501] DGDG(18:2(9Z,12Z)_18:3(9Z,12Z,15Z)) [chloroplastMembrane] + [GL0201] DG(18:3(9Z,12Z,15Z)/16:3(7Z,10Z,13Z)), prokaryotic [chloroplastMembrane]

291. phytyl ester synthase, EC 2.3.1.-
   [FA0706] 18:1(9Z)-acp [Oleoyl-(acyl-carrier-protein)] [chloroplast] + [GL0201] DG(18:3(9Z,12Z,15Z)/16:3(7Z,10Z,13Z)), prokaryotic [chloroplastMembrane] + 0.459743 prot_G00400 [chloroplast] => holo-[acyl-carrier-protein] [chloroplast] + [GL0301] TG(18:3(9Z,12Z,15Z)/16:3(7Z,10Z,13Z)/18:1(9Z)) [plastoglobuli]
   Genes: ATAre_6_1G50450

292. phytyl ester synthase, EC 2.3.1.-
   [FA0706] 18:1(9Z)-acp [Oleoyl-(acyl-carrier-protein)] [chloroplast] + [GL0201] DG(18:3(9Z,12Z,15Z)/16:3(7Z,10Z,13Z)), prokaryotic [chloroplastMembrane] + 0.462465 prot_G00753 [chloroplast] => holo-[acyl-carrier-protein] [chloroplast] + [GL0301] TG(18:3(9Z,12Z,15Z)/16:3(7Z,10Z,13Z)/18:1(9Z)) [plastoglobuli]
   Genes: ATAre_6_3G35650

293. phytyl ester synthase, EC 2.3.1.-
   [FA0705] CoA 18:2(9Z,12Z) [Linoleoyl-CoA] [chloroplastMembrane] + [GL0201] DG(18:3(9Z,12Z,15Z)/16:3(7Z,10Z,13Z)), prokaryotic [chloroplastMembrane] + 0.459743 prot_G00400 [chloroplast] => CoA [chloroplast] + [GL0301] TG(16:3(7Z,10Z,13Z)_18:2(9Z,12Z)_18:3(9Z,12Z,15Z)) [plastoglobuli]
   Genes: ATAre_6_1G50450

294. phytyl ester synthase, EC 2.3.1.-
   [FA0705] CoA 18:2(9Z,12Z) [Linoleoyl-CoA] [chloroplastMembrane] + [GL0201] DG(18:3(9Z,12Z,15Z)/16:3(7Z,10Z,13Z)), prokaryotic [chloroplastMembrane] + 0.462465 prot_G00753 [chloroplast] => CoA [chloroplast] + [GL0301] TG(16:3(7Z,10Z,13Z)_18:2(9Z,12Z)_18:3(9Z,12Z,15Z)) [plastoglobuli]
   Genes: ATAre_6_3G35650

295. phytyl ester synthase, EC 2.3.1.-
   [FA0705] CoA 18:3(9Z,12Z,15Z) [Linolenoyl-CoA] [chloroplastMembrane] + [GL0201] DG(18:3(9Z,12Z,15Z)/16:3(7Z,10Z,13Z)), prokaryotic [chloroplastMembrane] + 0.459743 prot_G00400 [chloroplast] => CoA [chloroplast] + [GL0301] TG(16:3(7Z,10Z,13Z)_18:3(9Z,12Z,15Z)_18:3(9Z,12Z,15Z)) [plastoglobuli]
   Genes: ATAre_6_1G50450

296. phytyl ester synthase, EC 2.3.1.-
   [FA0705] CoA 18:3(9Z,12Z,15Z) [Linolenoyl-CoA] [chloroplastMembrane] + [GL0201] DG(18:3(9Z,12Z,15Z)/16:3(7Z,10Z,13Z)), prokaryotic [chloroplastMembrane] + 0.462465 prot_G00753 [chloroplast] => CoA [chloroplast] + [GL0301] TG(16:3(7Z,10Z,13Z)_18:3(9Z,12Z,15Z)_18:3(9Z,12Z,15Z)) [plastoglobuli]
   Genes: ATAre_6_3G35650

297. phytyl ester synthase, EC 2.3.1.-
   [FA0706] 16:0-acp [Hexadecanoyl-[acyl-carrier-protein]] [chloroplast] + [GL0201] DG(18:3(9Z,12Z,15Z)/16:3(7Z,10Z,13Z)), prokaryotic [chloroplastMembrane] + 0.459743 prot_G00400 [chloroplast] => holo-[acyl-carrier-protein] [chloroplast] + [GL0301] TG(16:0_16:3(7Z,10Z,13Z)_18:3(9Z,12Z,15Z)) [plastoglobuli]
   Genes: ATAre_6_1G50450

298. phytyl ester synthase, EC 2.3.1.-
   [FA0706] 16:0-acp [Hexadecanoyl-[acyl-carrier-protein]] [chloroplast] + [GL0201] DG(18:3(9Z,12Z,15Z)/16:3(7Z,10Z,13Z)), prokaryotic [chloroplastMembrane] + 0.462465 prot_G00753 [chloroplast] => holo-[acyl-carrier-protein] [chloroplast] + [GL0301] TG(16:0_16:3(7Z,10Z,13Z)_18:3(9Z,12Z,15Z)) [plastoglobuli]
   Genes: ATAre_6_3G35650

299. phytyl ester synthase, EC 2.3.1.-
   [FA0705] CoA 16:1(7Z) [cis-hexadec-7-enoyl-CoA] [chloroplastMembrane] + [GL0201] DG(18:3(9Z,12Z,15Z)/16:3(7Z,10Z,13Z)), prokaryotic [chloroplastMembrane] + 0.459743 prot_G00400 [chloroplast] => CoA [chloroplast] + [GL0301] TG(18:3(9Z,12Z,15Z)/16:3(7Z,10Z,13Z)/16:1(7Z)) [plastoglobuli]
   Genes: ATAre_6_1G50450

300. phytyl ester synthase, EC 2.3.1.-
   [FA0705] CoA 16:1(7Z) [cis-hexadec-7-enoyl-CoA] [chloroplastMembrane] + [GL0201] DG(18:3(9Z,12Z,15Z)/16:3(7Z,10Z,13Z)), prokaryotic [chloroplastMembrane] + 0.462465 prot_G00753 [chloroplast] => CoA [chloroplast] + [GL0301] TG(18:3(9Z,12Z,15Z)/16:3(7Z,10Z,13Z)/16:1(7Z)) [plastoglobuli]
   Genes: ATAre_6_3G35650

301. phytyl ester synthase, EC 2.3.1.-
   [FA0705] CoA 16:2(7Z,10Z) [(7Z,10Z)-Hexadecadienoyl-CoA] [chloroplastMembrane] + [GL0201] DG(18:3(9Z,12Z,15Z)/16:3(7Z,10Z,13Z)), prokaryotic [chloroplastMembrane] + 0.459743 prot_G00400 [chloroplast] => CoA [chloroplast] + [GL0301] TG(16:2(7Z,10Z)_16:3(7Z,10Z,13Z)_18:3(9Z,12Z,15Z)) [plastoglobuli]
   Genes: ATAre_6_1G50450

302. phytyl ester synthase, EC 2.3.1.-
   [FA0705] CoA 16:2(7Z,10Z) [(7Z,10Z)-Hexadecadienoyl-CoA] [chloroplastMembrane] + [GL0201] DG(18:3(9Z,12Z,15Z)/16:3(7Z,10Z,13Z)), prokaryotic [chloroplastMembrane] + 0.462465 prot_G00753 [chloroplast] => CoA [chloroplast] + [GL0301] TG(16:2(7Z,10Z)_16:3(7Z,10Z,13Z)_18:3(9Z,12Z,15Z)) [plastoglobuli]
   Genes: ATAre_6_3G35650

303. phytyl ester synthase, EC 2.3.1.-
   [FA0705] CoA 16:3(7Z,10Z,13Z) [(7Z,10Z,13Z)-Hexadecatrienoyl-CoA] [chloroplastMembrane] + [GL0201] DG(18:3(9Z,12Z,15Z)/16:3(7Z,10Z,13Z)), prokaryotic [chloroplastMembrane] + 0.459743 prot_G00400 [chloroplast] => CoA [chloroplast] + [GL0301] TG(18:3(9Z,12Z,15Z)/16:3(7Z,10Z,13Z)/16:3(7Z,10Z,13Z)) [plastoglobuli]
   Genes: ATAre_6_1G50450

304. phytyl ester synthase, EC 2.3.1.-
   [FA0705] CoA 16:3(7Z,10Z,13Z) [(7Z,10Z,13Z)-Hexadecatrienoyl-CoA] [chloroplastMembrane] + [GL0201] DG(18:3(9Z,12Z,15Z)/16:3(7Z,10Z,13Z)), prokaryotic [chloroplastMembrane] + 0.462465 prot_G00753 [chloroplast] => CoA [chloroplast] + [GL0301] TG(18:3(9Z,12Z,15Z)/16:3(7Z,10Z,13Z)/16:3(7Z,10Z,13Z)) [plastoglobuli]
   Genes: ATAre_6_3G35650

305. phytyl ester synthase, EC 2.3.1.-
   [FA0706] 18:0-acp [Stearoyl-(acyl-carrier-protein)] [chloroplast] + [GL0201] DG(18:3(9Z,12Z,15Z)/16:3(7Z,10Z,13Z)), prokaryotic [chloroplastMembrane] + 0.459743 prot_G00400 [chloroplast] => holo-[acyl-carrier-protein] [chloroplast] + [GL0301] TG(18:3(9Z,12Z,15Z)/16:3(7Z,10Z,13Z)/18:0) [plastoglobuli]
   Genes: ATAre_6_1G50450

306. phytyl ester synthase, EC 2.3.1.-
   [FA0706] 18:0-acp [Stearoyl-(acyl-carrier-protein)] [chloroplast] + [GL0201] DG(18:3(9Z,12Z,15Z)/16:3(7Z,10Z,13Z)), prokaryotic [chloroplastMembrane] + 0.462465 prot_G00753 [chloroplast] => holo-[acyl-carrier-protein] [chloroplast] + [GL0301] TG(18:3(9Z,12Z,15Z)/16:3(7Z,10Z,13Z)/18:0) [plastoglobuli]
   Genes: ATAre_6_3G35650